One subsystem of Path2Models BMID000000140853, a genome-scale metabolic model of Solibacter usitatus (strain Ellin6076): 16 reactions and 17 genes.
The model assigns no subsystems; reactions are grouped by the KEGG pathway of their KEGG reaction, so a group may be only a fragment of its pathway. Arrows are two-way because the pipeline did not curate directions.

1. D-glyceraldehyde-3-phosphate aldose-ketose-isomerase, EC 5.3.1.1
   glycerone phosphate ⇌ D-glyceraldehyde 3-phosphate  (intracellular)
   Genes: Acid_6502 or MetaCyc_GHSK_6551_MONOMER

2. myo-Inositol:oxygen oxidoreductase, EC 1.13.99.1
   H(+) + H2O + D-glucopyranuronate ⇌ myo-inositol + dioxygen  (intracellular)
   Genes: Acid_4072

3. 1D-myo-Inositol 3-phosphate phosphohydrolase, EC 3.1.3.25
   H2O + 1D-myo-inositol 3-phosphate(2-) ⇌ myo-inositol + phosphate  (intracellular)
   Genes: Acid_5909

4. myo-Inositol:NAD+ 2-oxidoreductase, EC 1.1.1.18
   H(+) + NADH(2-) + 2,4,6/3,5-pentahydroxycyclohexanone ⇌ myo-inositol + NAD(+)  (intracellular)
   Genes: Acid_1485 or Acid_4014

5. 1D-myo-Inositol 4-phosphate phosphohydrolase, EC 3.1.3.25
   H2O + 1D-myo-inositol 4-phosphate(2-) ⇌ myo-inositol + phosphate  (intracellular)
   Genes: Acid_5909

6. 1D-myo-Inositol 1-phosphate phosphohydrolase, EC 3.1.3.25
   H2O + 1D-myo-inositol 1-phosphate(2-) ⇌ myo-inositol + phosphate  (intracellular)
   Genes: Acid_5909 or MetaCyc_GHSK_5952_MONOMER

7. 3-Oxopropanoate:NAD+ oxidoreductase (decarboxylating, CoA-acetylating), EC 1.2.1.-, 1.2.1.18, 1.2.1.27
   CoA + 3-oxopropanoate + NAD(+) ⇌ NADH(2-) + CO(2) + acetyl-CoA(4-)  (intracellular)
   Genes: Acid_0680

8. 3-Oxopropanoate:NADP+ oxidoreductase (decarboxylating, CoA-acetylating), EC 1.2.1.-, 1.2.1.18
   CO(2) + acetyl-CoA(4-) + NADPH ⇌ CoA + 3-oxopropanoate + NADP(+)  (intracellular)
   Genes: Acid_0680

9. D-chiro-inositol:NAD+ oxidoreductase, EC 1.1.1.18, 1.1.1.n6
   H(+) + NADH(2-) + 2D-2,3,5/4,6-pentahydroxycyclohexanone ⇌ 1D-chiro-inositol + NAD(+)  (intracellular)
   Genes: Acid_1485 or Acid_4014

10. 1D-myo-inositol-3-phosphate lyase (isomerizing), EC 5.5.1.4
   beta-D-glucose 6-phosphate(2-) ⇌ 1D-myo-inositol 3-phosphate(2-)  (intracellular)
   Genes: Acid_1254 or MetaCyc_GHSK_1266_MONOMER

11. 1-Phosphatidyl-D-myo-inositol inositolphosphohydrolase, EC 3.1.4.3, 4.6.1.13
   H2O + a 1-phosphatidyl-1D-myo-inositol ⇌ 1,2-diacyl-sn-glycerol + 1D-myo-inositol 1-phosphate(2-)  (intracellular)
   Genes: Acid_6235 or Acid_7328

12. 1-Phosphatidyl-1D-myo-inositol-4,5-bisphosphate inositoltrisphosphohydrolase, EC 3.1.4.11
   H2O + 1-phosphatidyl-1D-myo-inositol 3,4-bisphosphate ⇌ H(+) + 1D-myo-inositol 1,4,5-trisphosphate + 1,2-diacyl-sn-glycerol  (intracellular)

13. 2,4,6/3,5-Pentahydroxycyclohexanone hydro-lyase, EC 4.2.1.44
   H(+) + 3D-3,5/4-trihydroxycyclohexane-1,2-dione + H2O ⇌ 2,4,6/3,5-pentahydroxycyclohexanone  (intracellular)
   Genes: Acid_1484 or Acid_1943

14. 3D-(3,5/4)-Trihydroxycyclohexane-1,2-dione acylhydrolase (decyclizing), EC 3.7.1.-, 3.7.1.n2
   H(+) + 3D-3,5/4-trihydroxycyclohexane-1,2-dione + H2O ⇌ H(+) + 5-deoxy-D-glucuronate  (intracellular)
   Genes: Acid_1483

15. 5-Deoxy-glucuranate isomerase, EC 5.3.1.-, 5.3.1.n1
   5-dehydro-2-deoxy-D-gluconate ⇌ 5-deoxy-D-glucuronate  (intracellular)
   Genes: Acid_1480

16. ATP:5-dehydro-2-deoxy-D-gluconate 6-phosphotransferase, EC 2.7.1.92
   H(+) + 6-phosphonato-5-dehydro-2-deoxy-D-gluconate(3-) + ADP ⇌ 5-dehydro-2-deoxy-D-gluconate + ATP  (intracellular)
   Genes: Acid_1481

Genes: Acid_6502, MetaCyc_GHSK_6551_MONOMER, Acid_4072, Acid_0680, Acid_5909, Acid_1254, MetaCyc_GHSK_1266_MONOMER, Acid_1485, Acid_4014, Acid_6235, Acid_7328, MetaCyc_GHSK_5952_MONOMER, Acid_1484, Acid_1943, Acid_1483, Acid_1480, Acid_1481

Subsystem: Inositol phosphate metabolism